Cofactor and Prosthetic Group Biosynthesis in Cetobacterium somerae ATCC BAA 474
Subsystem of EMBL GEMs Cetobacterium somerae ATCC BAA 474, a genome-scale metabolic model of Cetobacterium somerae ATCC BAA 474. It holds 105 reactions and 86 genes.
The model file names no subsystems; reactions are grouped by the subsystem or pathway that their identifiers have in BiGG, VMH, KEGG or MetaCyc, so a group may be only a fragment of its pathway.

reaction | equation | compartment | EC | gene rule | PMID
4-aminobenzoate synthase | 4-amino-4-deoxychorismate => 4-Aminobenzoate + H+ + Pyruvate | cytosol | 4.1.3.38 | WP_023050068.1 | -
Dihydropteroate synthase | 4-Aminobenzoate + 6-hydroxymethyl-dihydropterin pyrophosphate => Dihydropteroate + Diphosphate | cytosol | 2.5.1.15 | WP_023051400.1 | -
Dihydrofolate synthase | ATP + Dihydropteroate + L-Glutamate => ADP + 7,8-Dihydrofolate + H+ + Phosphate | cytosol | 6.3.2.17 | WP_023050161.1 | -
Dihydrofolate reductase | 7,8-Dihydrofolate + H+ + Nicotinamide adenine dinucleotide phosphate - reduced <=> Nicotinamide adenine dinucleotide phosphate + 5,6,7,8-Tetrahydrofolate | cytosol | 1.5.1.3 | WP_023051902.1 | -
1-deoxy-D-xylulose 5-phosphate synthase | Glyceraldehyde 3-phosphate + H+ + Pyruvate => CO2 + 1-deoxy-D-xylulose 5-phosphate | cytosol | 2.2.1.7 | WP_023050277.1 or WP_023051488.1 | -
1-deoxy-D-xylulose reductoisomerase | 1-deoxy-D-xylulose 5-phosphate + H+ + Nicotinamide adenine dinucleotide phosphate - reduced => 2-C-methyl-D-erythritol 4-phosphate + Nicotinamide adenine dinucleotide phosphate | cytosol | 1.1.1.267 | WP_023049923.1 | -
2-C-methyl-D-erythritol 4-phosphate cytidylyltransferase | 2-C-methyl-D-erythritol 4-phosphate + CTP + H+ => 4-(cytidine 5'-diphospho)-2-C-methyl-D-erythritol + Diphosphate | cytosol | 2.7.7.60 | WP_023051042.1 | -
4-(cytidine 5'-diphospho)-2-C-methyl-D-erythritol kinase | 4-(cytidine 5'-diphospho)-2-C-methyl-D-erythritol + ATP => 2-phospho-4-(cytidine 5'-diphospho)-2-C-methyl-D-erythritol + ADP + H+ | cytosol | 2.7.1.148 | WP_023049992.1 | -
2-C-methyl-D-erythritol 2,4-cyclodiphosphate synthase | 2-phospho-4-(cytidine 5'-diphospho)-2-C-methyl-D-erythritol => 2-C-methyl-D-erythritol 2,4-cyclodiphosphate + CMP | cytosol | 4.6.1.12 | WP_023050511.1 | -
2C-methyl-D-erythritol 2,4 cyclodiphosphate dehydratase | 2-C-methyl-D-erythritol 2,4-cyclodiphosphate + Nicotinamide adenine dinucleotide - reduced => 1-hydroxy-2-methyl-2-(E)-butenyl 4-diphosphate + H2O + Nicotinamide adenine dinucleotide | cytosol | - | WP_023050573.1 or WP_023051203.1 | -
1-hydroxy-2-methyl-2-(E)-butenyl 4-diphosphate reductase (dmpp) | H+ + 1-hydroxy-2-methyl-2-(E)-butenyl 4-diphosphate + Nicotinamide adenine dinucleotide - reduced => Dimethylallyl diphosphate + H2O + Nicotinamide adenine dinucleotide | cytosol | 1.17.1.2 | WP_023049557.1 | -
Dimethylallyltranstransferase | Dimethylallyl diphosphate + Isopentenyl diphosphate => Geranyl diphosphate + Diphosphate | cytosol | 2.5.1.1 | WP_023051194.1 | -
Geranyltranstransferase | Geranyl diphosphate + Isopentenyl diphosphate => Farnesyl diphosphate + Diphosphate | cytosol | 2.5.1.10 | WP_023051194.1 | -
Octaprenyl pyrophosphate synthase | Farnesyl diphosphate + 5 Isopentenyl diphosphate => All-trans-Octaprenyl diphosphate + 5 Diphosphate | cytosol | 2.5.1.90 | - | -
1,4-dihydroxy-2-naphthoate octaprenyltransferase | 1,4-Dihydroxy-2-naphthoate + All-trans-Octaprenyl diphosphate => 2-Demethylmenaquinone 8 + CO2 + H+ + Diphosphate | cytosol | - | - | -
S-adenosylmethione:2-demethylmenaquinone methyltransferase | 2-Demethylmenaquinone 8 + S-Adenosyl-L-methionine => S-Adenosyl-L-homocysteine + H+ + Menaquinone 8 | cytosol | - | WP_023050641.1 | -
Undecaprenyl diphosphate synthase | Farnesyl diphosphate + 8 Isopentenyl diphosphate => 8 Diphosphate + Undecaprenyl diphosphate | cytosol | 2.5.1, 2.5.1.31, 2.5.1. | WP_023049921.1 | -
1-hydroxy-2-methyl-2-(E)-butenyl 4-diphosphate reductase (ipdp) | H+ + 1-hydroxy-2-methyl-2-(E)-butenyl 4-diphosphate + Nicotinamide adenine dinucleotide - reduced => H2O + Isopentenyl diphosphate + Nicotinamide adenine dinucleotide | cytosol | 1.17.1.2 | WP_023049557.1 | -
Thiazole phosphate synthesis | ATP + L-Cysteine + 1-deoxy-D-xylulose 5-phosphate + L-Tyrosine => 4-Methyl-5-(2-phosphoethyl)-thiazole + L-Alanine + AMP + CO2 + H+ + H2O + Diphosphate + 4-Hydroxy-benzyl alcohol | cytosol | - | WP_023049732.1 or WP_023050383.1 or (WP_023051000.1 and WP_023052008.1) | -
Thiamine-phosphate diphosphorylase | 2-Methyl-4-amino-5-hydroxymethylpyrimidine diphosphate + 4-Methyl-5-(2-phosphoethyl)-thiazole + H+ => Diphosphate + Thiamin monophosphate | cytosol | 2.5.1.3 | WP_023049735.1 | -
Thiamine-phosphate kinase | ATP + Thiamin monophosphate => ADP + Thiamine diphosphate | cytosol | 2.7.4.16 | WP_023049802.1 or WP_023050998.1 | -
Acidphosphatase | 2 H2O + Thiamine diphosphate => H+ + 2 Phosphate + Thiamin | cytosol | 3.1.3.2 | - | -
Thiamine kinase | ATP + Thiamin => ADP + H+ + Thiamin monophosphate | cytosol | 2.7.1.89 | WP_040406295.1 | -
Thiazole phosphate synthesis | ATP + Dehydroglycine + 1-deoxy-D-xylulose 5-phosphate + H+ + IscS with bound sulfur + Nicotinamide adenine dinucleotide phosphate - reduced => 4-Methyl-5-(2-phosphoethyl)-thiazole + AMP + CO2 + 2 H2O + IscS sulfur acceptor protein + Nicotinamide adenine dinucleotide phosphate + Diphosphate | cytosol | - | - | -
ISC Cysteine desulfuration | L-Cysteine + IscS sulfur acceptor protein => L-Alanine + IscS with bound sulfur | cytosol | - | WP_023051507.1 | -
ISC [2Fe-2S] regeneration | [2Fe-1S] desulfurated iron-sulfur cluster + IscS with bound sulfur + IscU scaffold protein => 4 H+ + IscS sulfur acceptor protein + IscU with bound [2Fe-2S] cluster | cytosol | - | WP_023051506.1 and WP_023051507.1 | -
ISC [2Fe-2S] Transfer | 4 H+ + IscU with bound [2Fe-2S] cluster => [2Fe-2S] iron-sulfur cluster + IscU scaffold protein | cytosol | - | WP_023051506.1 and WP_023051507.1 | -
Biotin synthase | [2Fe-2S] iron-sulfur cluster + S-Adenosyl-L-methionine + Dethiobiotin => [2Fe-1S] desulfurated iron-sulfur cluster + Biotin + 5'-Deoxyadenosine + H+ + L-Methionine | cytosol | - | WP_023051669.1 | -
Biotin synthase | Dethiobiotin + 2 Sulfur <=> Biotin + Hydrogen sulfide | cytosol | 2.8.1.6 | WP_023050384.1 | -
5'-deoxyadenosine nuclosidase | 5'-Deoxyadenosine + H2O => 5'-deoxyribose + Adenine | cytosol | - | MKD34_RS06820 | -
MoaD sulfuration (nadh, assumed) | IscS with bound sulfur + MoaD Protein with bound AMP + Nicotinamide adenine dinucleotide - reduced => AMP + IscS sulfur acceptor protein + MoaD Protein with thiocarboxylate + Nicotinamide adenine dinucleotide | cytosol | - | - | -
Molybdopterin synthase | Cyclic pyranopterin monophosphate + Cu2+ + 2 MoaD Protein with thiocarboxylate => 5 H+ + 2 MoaD Protein with carboxylate + Molybdopterin | cytosol | - | - | -
Molybdopterin synthase sulfurylase | ATP + H+ + MoaD Protein with carboxylate => MoaD Protein with bound AMP + Diphosphate | cytosol | - | WP_023051071.1 | -
Molybdopterin adenylyltransferase | ATP + H+ + Molybdopterin => Adenylated molybdopterin + Diphosphate | cytosol | 2.7.7.75 | MKD34_RS04475 | -
Bis-molybdenum cofactor synthase | Molybdenum cofactor + Adenylated molybdopterin => AMP + Bis-molybdenum cofactor + Cu2+ | cytosol | - | WP_023049665.1 or WP_023050493.1 | -
Bis-molybdopterin guanine dinucleotide synthase (single GDP) | Bis-molybdenum cofactor + GTP + H+ => Bis-molybdopterin mono-guanine dinucleotide + Diphosphate | cytosol | - | WP_023049666.1 or WP_023050496.1 or WP_023051579.1 | -
Bis-molybdopterin guanine dinucleotide synthase | Bis-molybdopterin mono-guanine dinucleotide + GTP + H+ => Bis-molybdopterin guanine dinucleotide + Diphosphate | cytosol | - | WP_023049666.1 or WP_023050496.1 or WP_023051579.1 | -
Molybdenum cofactor synthase | 2 H+ + Molybdate + Adenylated molybdopterin => AMP + Cu2+ + H2O + Molybdenum cofactor | cytosol | - | WP_023049665.1 or WP_023050493.1 | -
4-amino-2-methyl-5-phosphomethylpyrimidine synthetase | 5-amino-1-(5-phospho-D-ribosyl)imidazole + H2O => 4-Amino-2-methyl-5-phosphomethylpyrimidine + 2 Formate + 4 H+ | cytosol | - | - | -
Phosphomethylpyrimidine kinase | 4-Amino-2-methyl-5-phosphomethylpyrimidine + ATP => 2-Methyl-4-amino-5-hydroxymethylpyrimidine diphosphate + ADP | cytosol | 2.7.4.7 | WP_023049685.1 | -
2-Methyl-4-amino-5-hydroxymethylpyrimidine diphosphatase | 2-Methyl-4-amino-5-hydroxymethylpyrimidine diphosphate + H2O => 4-Amino-2-methyl-5-phosphomethylpyrimidine + H+ + Phosphate | cytosol | - | WP_023049638.1 | -
Biotin synthase | S-Adenosyl-L-methionine + Dethiobiotin + Sulfur => Biotin + 5'-Deoxyadenosine + H+ + L-Methionine | cytosol | 2.8.1.6 | WP_023051669.1 | -
Cyclic pyranopterin monophosphate synthase | GTP + H2O => Cyclic pyranopterin monophosphate + Diphosphate | cytosol | 4.1.99.18 | moaC and WP_023051470.1 | -
3,4-Dihydroxy-2-butanone-4-phosphate synthase | D-Ribulose 5-phosphate => 3,4-dihydroxy-2-butanone 4-phosphate + Formate + H+ | cytosol | 4.1.99.12 | WP_023049813.1 | -
Riboflavin synthase | 4-(1-D-Ribitylamino)-5-aminouracil + 3,4-dihydroxy-2-butanone 4-phosphate => 6,7-Dimethyl-8-(1-D-ribityl)lumazine + 2 H2O + Phosphate | cytosol | 2.5.1.78 | ribH or (WP_023049814.1 and ribH) | -
Riboflavin synthase | 2 6,7-Dimethyl-8-(1-D-ribityl)lumazine => 4-(1-D-Ribitylamino)-5-aminouracil + Riboflavin | cytosol | 2.5.1.9 | WP_023049814.1 or ribH or (WP_023049814.1 and ribH) | -
Riboflavin kinase | ATP + Riboflavin => ADP + FMN + H+ | cytosol | 2.7.1.26 | WP_023052157.1 | -
FMN adenylyltransferase | ATP + FMN + H+ => Flavin adenine dinucleotide oxidized + Diphosphate | cytosol | 2.7.7.2 | WP_023052157.1 | -
FMN reductase | FMN + H+ + Nicotinamide adenine dinucleotide - reduced => Reduced FMN + Nicotinamide adenine dinucleotide | cytosol | 1.5.1.42 | WP_023051153.1 | -
2 3 dihydroxybenzoylserine hydrolase | 2,3-dihydroxybenzoylserine + H2O => 2,3-Dihydroxybenzoate + H+ + L-Serine | cytosol | - | - | -
2,3-dihydroxybenzoate adenylate synthase | 2,3-Dihydroxybenzoate + ATP => (2,3-Dihydroxybenzoyl)adenylate + Diphosphate | cytosol | 2.7.7.58 | - | -
Enterochelin synthase | 3 (2,3-Dihydroxybenzoyl)adenylate + 3 L-seryl-AMP => 6 AMP + Enterochelin + 6 H+ | cytosol | - | - | -
(L-seryl)adenylate synthase | ATP + H+ + L-Serine <=> Diphosphate + L-seryl-AMP | cytosol | - | WP_023052101.1 | -
GDP diphosphokinase | ATP + GDP => AMP + H+ + Guanosine 3',5'-bis(diphosphate) | cytosol | 2.7.6.5 | WP_023051873.1 | -
Guanosine-3',5'-bis(diphosphate) 3'-diphosphatase | H2O + Guanosine 3',5'-bis(diphosphate) => GDP + Diphosphate | cytosol | 3.1.7.2 | WP_023049994.1 | -
Glutathione oxidoreductase | Oxidized glutathione + H+ + Nicotinamide adenine dinucleotide phosphate - reduced <=> 2 Reduced glutathione + Nicotinamide adenine dinucleotide phosphate | cytosol | 1.8.1.7 | WP_023051957.1 | -
Glutathione hydralase (periplasmic) | Reduced glutathione + H2O => Cys-Gly + L-Glutamate | periplasm | 3.4.19, 3.4.19.13 | WP_023050534.1 | -
GTP cyclohydrolase I | GTP + H2O => 2-Amino-4-hydroxy-6-(erythro-1,2,3-trihydroxypropyl)dihydropteridine triphosphate + Formate + H+ | cytosol | 3.5.4.16 | WP_023051402.1 | -
Dihydroneopterin triphosphate pyrophosphatase | 2-Amino-4-hydroxy-6-(erythro-1,2,3-trihydroxypropyl)dihydropteridine triphosphate + H2O => Dihydroneopterin monophosphate + H+ + Diphosphate | cytosol | 3.6.1.67 | WP_023049587.1 or WP_023051019.1 or WP_023051979.1 | -
Dihydroneopterin monophosphate dephosphorylase | Dihydroneopterin monophosphate + H2O => Dihydroneopterin + Phosphate | cytosol | 3.6.1.- | WP_023049587.1 | -
Dihydroneopterin aldolase reversible | Dihydroneopterin <=> 6-hydroxymethyl dihydropterin + Glycolaldehyde | cytosol | 4.1.2.25 | WP_023050458.1 | -
6-hydroxymethyl-dihydropterin pyrophosphokinase | 6-hydroxymethyl dihydropterin + ATP => 6-hydroxymethyl-dihydropterin pyrophosphate + AMP + H+ | cytosol | 2.7.6.3 | - | -
GTP cyclohydrolase II (25drapp) | GTP + 3 H2O => 2,5-Diamino-6-(ribosylamino)-4-(3H)-pyrimidinone 5'-phosphate + Formate + 2 H+ + Diphosphate | cytosol | 3.5.4.25 | WP_023049813.1 | -
Diaminohydroxyphosphoribosylaminopryrimidine deaminase (25drapp) | 2,5-Diamino-6-(ribosylamino)-4-(3H)-pyrimidinone 5'-phosphate + H+ + H2O => 5-Amino-6-(5'-phosphoribosylamino)uracil + Ammonium | cytosol | 3.5.4.26 | WP_023049815.1 | -
5-amino-6-(5-phosphoribosylamino)uracil reductase | 5-Amino-6-(5'-phosphoribosylamino)uracil + H+ + Nicotinamide adenine dinucleotide phosphate - reduced => 5-Amino-6-(5'-phosphoribitylamino)uracil + Nicotinamide adenine dinucleotide phosphate | cytosol | 1.1.1.193 | WP_023049815.1 | -
Pyrimidine phosphatase | 5-Amino-6-(5'-phosphoribitylamino)uracil + H2O => 4-(1-D-Ribitylamino)-5-aminouracil + Phosphate | cytosol | 3.1.3.- | - | -
GTP diphosphokinase | ATP + GTP => AMP + Guanosine 3'-diphosphate 5'-triphosphate + H+ | cytosol | 2.7.6.5 | WP_023051873.1 or WP_040407251.1 | -
Guanosine 3'-diphosphate 5'-triphosphate 3'-diphosphatase | Guanosine 3'-diphosphate 5'-triphosphate + H2O => GTP + Diphosphate | cytosol | 3.1.7.2 | WP_023049994.1 | -
Guanosine-5'-triphosphate,3'-diphosphate diphosphatase | Guanosine 3'-diphosphate 5'-triphosphate + H2O => H+ + Phosphate + Guanosine 3',5'-bis(diphosphate) | cytosol | 3.6.1.40 | WP_023049763.1 | -
Hydroxyethylthiazole kinase | 4-Methyl-5-(2-hydroxyethyl)-thiazole + ATP => 4-Methyl-5-(2-phosphoethyl)-thiazole + ADP + H+ | cytosol | 2.7.1.50 | WP_051364174.1 | -
Hydroxymethylpyrimidine kinase (ATP) | 4-Amino-5-hydroxymethyl-2-methylpyrimidine + ATP => 4-Amino-2-methyl-5-phosphomethylpyrimidine + ADP + H+ | cytosol | 2.7.1.49 | WP_023049685.1 | -
3-methyl-2-oxobutanoate hydroxymethyltransferase | 3-Methyl-2-oxobutanoate + H2O + 5,10-Methylenetetrahydrofolate => 2-Dehydropantoate + 5,6,7,8-Tetrahydrofolate | cytosol | 2.1.2.11 | - | -
2-dehydropantoate 2-reductase | 2-Dehydropantoate + H+ + Nicotinamide adenine dinucleotide phosphate - reduced => Nicotinamide adenine dinucleotide phosphate + (R)-Pantoate | cytosol | 1.1.1.169 | WP_023050709.1 or WP_023052438.1 | -
Pantothenate synthase | Beta-Alanine + ATP + (R)-Pantoate => AMP + H+ + (R)-Pantothenate + Diphosphate | cytosol | 6.3.2.1 | WP_023051880.1 | -
Pantothenate kinase | ATP + (R)-Pantothenate => D-4'-Phosphopantothenate + ADP + H+ | cytosol | 2.7.1.33 | WP_023050756.1 or WP_023052239.1 | -
Phosphopantothenate-cysteine ligase | D-4'-Phosphopantothenate + CTP + L-Cysteine => N-((R)-4-Phosphopantothenoyl)-L-cysteine + CMP + H+ + Diphosphate | cytosol | 6.3.2.5 | WP_023051910.1 | -
Phosphopantothenoylcysteine decarboxylase | N-((R)-4-Phosphopantothenoyl)-L-cysteine + H+ => CO2 + Pantetheine 4'-phosphate | cytosol | 4.1.1.36 | WP_023051910.1 | -
Pantetheine-phosphate adenylyltransferase | ATP + H+ + Pantetheine 4'-phosphate => Dephospho-CoA + Diphosphate | cytosol | 2.7.7.3 | WP_023051681.1 | -
Dephospho-CoA kinase | ATP + Dephospho-CoA => ADP + Coenzyme A + H+ | cytosol | 2.7.1.24 | WP_040407305.1 | -
NAD diphosphatase | H2O + Nicotinamide adenine dinucleotide => AMP + 2 H+ + NMN | cytosol | 3.6.1.9 | WP_023052118.1 | -
Nicotinamide-nucleotide adenylyltransferase | ATP + H+ + NMN => Nicotinamide adenine dinucleotide + Diphosphate | cytosol | 2.7.7.18 | WP_023049920.1 | -
NAD kinase | ATP + Nicotinamide adenine dinucleotide => ADP + H+ + Nicotinamide adenine dinucleotide phosphate | cytosol | 2.7.1.23 | WP_084537720.1 | -
NAD synthase (nh3) | ATP + Deamino-NAD+ + Ammonium => AMP + H+ + Nicotinamide adenine dinucleotide + Diphosphate | cytosol | 6.3.1.5 | WP_023050271.1 and WP_023051041.1 | -
Nicotinamidase | H2O + Nicotinamide => Nicotinate + Ammonium | cytosol | 3.5.1.19 | WP_023049886.1 or WP_023051383.1 | -
Naphthoate synthase | O-Succinylbenzoyl-CoA => Coenzyme A + 1,4-Dihydroxy-2-naphthoate | cytosol | 4.1.3.36 | - | -
Tyrosine lyase | S-Adenosyl-L-methionine + Nicotinamide adenine dinucleotide phosphate - reduced + L-Tyrosine => P-Cresol + 5'-Deoxyadenosine + Dehydroglycine + H+ + L-Methionine + Nicotinamide adenine dinucleotide phosphate | cytosol | 4.1.99.19 | WP_023049732.1 | -
Coproporphyrinogen oxidase (O2 required) | Coproporphyrinogen III + 2 H+ + O2 => 2 CO2 + 2 H2O + Protoporphyrinogen IX | cytosol | 1.3.3.3 | WP_023052005.1 or WP_023052128.1 | -
Protoporphyrinogen oxidase (aerobic) | 1.5 O2 + Protoporphyrinogen IX => 3 H2O + Protoporphyrin | cytosol | 1.3.3.4 | WP_023051198.1 | -
Ferrochelatase | Fe2+ + Protoporphyrin => 2 H+ + Protoheme | cytosol | 4.99.1.1 | - | -
Glutamate-1-semialdehyde aminotransferase | L-Glutamate 1-semialdehyde <=> 5-Amino-4-oxopentanoate | cytosol | 5.4.3.8 | WP_023051031.1 | -
Porphobilinogen synthase | 2 5-Amino-4-oxopentanoate => H+ + 2 H2O + Porphobilinogen | cytosol | 4.2.1.24 | WP_023051032.1 | -
Hydroxymethylbilane synthase | H2O + 4 Porphobilinogen => Hydroxymethylbilane + 4 Ammonium | cytosol | 4.3.1.8 | WP_023051034.1 | -
Uroporphyrinogen-III synthase | Hydroxymethylbilane => H2O + Uroporphyrinogen III | cytosol | 4.2.1.75 | WP_023051033.1 | -
Uroporphyrinogen methyltransferase | 2 S-Adenosyl-L-methionine + Uroporphyrinogen III => 2 S-Adenosyl-L-homocysteine + Dihydrosirohydrochlorin + H+ | cytosol | 2.1.1.107 | WP_023051030.1 or WP_023051033.1 | -
Sirohydrochlorin dehydrogenase (NAD) | Dihydrosirohydrochlorin + Nicotinamide adenine dinucleotide => H+ + Nicotinamide adenine dinucleotide - reduced + Sirohydrochlorin | cytosol | 1.3.1.76 | WP_023051030.1 | -
Sirohydrochlorin ferrochelatase | Fe2+ + Sirohydrochlorin => 3 H+ + Siroheme | cytosol | 4.99.1.4 | WP_023051030.1 | -
Uroporphyrinogen decarboxylase (uroporphyrinogen III) | 4 H+ + Uroporphyrinogen III => 4 CO2 + Coproporphyrinogen III | cytosol | 4.1.1.37 | - | -
Glutamyl-tRNA reductase | L-Glutamyl-tRNA(Glu) + H+ + Nicotinamide adenine dinucleotide phosphate - reduced => L-Glutamate 1-semialdehyde + Nicotinamide adenine dinucleotide phosphate + TRNA (Glu) | cytosol | 1.2.1.70 | WP_023051035.1 | -
Glutamyl-tRNA synthetase | ATP + L-Glutamate + TRNA (Glu) => AMP + L-Glutamyl-tRNA(Glu) + Diphosphate | cytosol | 6.1.1.24 | WP_023051161.1 | -
Hypothetical enyme | H2O + Pyridoxamine 5'-phosphate => Phosphate + Pyridoxamine | cytosol | 3.1.3.74 | WP_023052459.1 | -
Pyridoxamine kinase | ATP + Pyridoxamine => ADP + H+ + Pyridoxamine 5'-phosphate | cytosol | 2.7.1.35 | - | -
Pyridoxine 5-phosphate phosphatase | H2O + Pyridoxine 5'-phosphate => Phosphate + Pyridoxine | cytosol | 3.1.3.74 | WP_023049638.1 or WP_023052459.1 | -
Pyridoxine kinase | ATP + Pyridoxine => ADP + H+ + Pyridoxine 5'-phosphate | cytosol | 2.7.1.35 | - | -
Pyridoxal kinase | ATP + Pyridoxal => ADP + H+ + Pyridoxal 5'-phosphate | cytosol | 2.7.1.35 | - | -
Pyridoxal 5-phosphate phosphatase | H2O + Pyridoxal 5'-phosphate => Phosphate + Pyridoxal | cytosol | 3.1.3.74 | WP_023049638.1 or WP_023050867.1 or WP_023052459.1 | -

Genes: WP_023049638.1, MKD34_RS06820, WP_023050068.1, WP_023050641.1, WP_023049815.1, WP_023049665.1, WP_023050493.1, WP_023049666.1, WP_023050496.1, WP_023051579.1, WP_023050384.1, WP_023051669.1, WP_023049992.1, moaC, WP_023051470.1, WP_023052005.1, WP_023052128.1, WP_023049813.1, WP_023051902.1, WP_023050161.1, WP_023050458.1, WP_023051400.1, WP_023051194.1, WP_023049557.1, WP_023049587.1, WP_023051019.1, WP_023051979.1, WP_040407305.1, WP_023050709.1, WP_023052438.1, WP_023049923.1, WP_023050277.1, WP_023051488.1, WP_023052157.1, WP_023051153.1, WP_023051031.1, WP_023051873.1, WP_023049994.1, WP_023051035.1, WP_023051161.1, WP_023051957.1, WP_023050534.1, WP_023051402.1, WP_023049763.1, WP_040407251.1, WP_051364174.1, WP_023051034.1, WP_023049685.1, WP_023052459.1, WP_023051506.1, WP_023051507.1, WP_023050573.1, WP_023051203.1, WP_023050511.1, WP_023051042.1, MKD34_RS04475, WP_023051071.1, WP_023052118.1, WP_084537720.1, WP_023050271.1, WP_023051041.1, WP_023049920.1, WP_023049886.1, WP_023051383.1, WP_023051880.1, WP_023050756.1, WP_023052239.1, WP_023051032.1, WP_023051910.1, WP_023051198.1, WP_023051681.1, WP_023050867.1, ribH, WP_023049814.1, WP_023052101.1, WP_023051030.1, WP_023049732.1, WP_023050383.1, WP_023051000.1, WP_023052008.1, WP_040406295.1, WP_023049802.1, WP_023050998.1, WP_023049735.1, WP_023049921.1, WP_023051033.1